One subsystem of KBase model GCF_001457475.1, a genome-scale metabolic model of Achromobacter xylosoxidans: 9 reactions and 6 genes.
The model file names no subsystems; reactions are grouped by the subsystem or pathway that their identifiers have in BiGG, VMH, KEGG or MetaCyc, so a group may be only a fragment of its pathway.

reaction | equation | compartment | EC | gene rule | PMID
D-ribulose 5-phosphate formate-lyase (L-3,4-dihydroxybutan-2-one 4-phosphate-forming) | D-Ribulose5-phosphate => Formate + H+ + 3-4-dihydroxy-2-butanone4-phosphate | cytosol | 4.1.99.12 | AT699_RS26315 and AT699_RS00300 | -
5-amino-6-(D-ribitylamino)uracil butanedionetransferase | 4--1-D-Ribitylamino-5-aminouracil + 3-4-dihydroxy-2-butanone4-phosphate <=> 2 H2O + Phosphate + H+ + 6-7-Dimethyl-8--1-D-ribityllumazine | cytosol | 2.5.1.78 | AT699_RS26310 | -
6,7-Dimethyl-8-(1-D-ribityl)lumazine:6,7-dimethyl-8-(1-D-ribityl)lumazine 2,3-butanediyltransferase | H+ + 2 6-7-Dimethyl-8--1-D-ribityllumazine => Riboflavin + 4--1-D-Ribitylamino-5-aminouracil | cytosol | 2.5.1.9 | AT699_RS11605 | -
ATP:riboflavin 5'-phosphotransferase | ATP + Riboflavin <=> ADP + FMN + H+ | cytosol | 2.7.1.26 | AT699_RS19160 | -
ATP:FMN adenylyltransferase | ATP + FMN => PPi + FAD | cytosol | 2.7.7.2 | AT699_RS19160 | -
GTP 7,8-8,9-dihydrolase (diphosphate-forming) | 3 H2O + GTP => PPi + Formate + 3 H+ + 2,5-Diamino-6-(5'-phosphoribosylamino)-4-pyrimidineone | cytosol | 3.5.4.25 | AT699_RS26315 | -
2,5-Diamino-6-hydroxy-4-(5-phosphoribosylamino)-pyrimidine 2-aminohydrolase | H2O + H+ + 2,5-Diamino-6-(5'-phosphoribosylamino)-4-pyrimidineone => NH3 + 5-Amino-6--5-phosphoribosylaminouracil | cytosol | 3.5.4.26 | AT699_RS03415 | -
5-amino-6-(5-phosphoribitylamino)uracil:NADP+ 1'-oxidoreductase | NADP + 5-Amino-6--5-phosphoribitylaminouracil <=> NADPH + H+ + 5-Amino-6--5-phosphoribosylaminouracil | cytosol | 1.1.1.193 | AT699_RS03415 | -
pyrimidine phosphatase | H2O + 5-Amino-6--5-phosphoribitylaminouracil => Phosphate + 4--1-D-Ribitylamino-5-aminouracil | cytosol | 3.1.3.-, 3.1.3.104 | - | -

Genes: AT699_RS26315, AT699_RS00300, AT699_RS19160, AT699_RS26310, AT699_RS11605, AT699_RS03415

Subsystem: Riboflavin metabolism